L-ornithine biosynthesis II in Dyadobacter sp. SG02
Subsystem of Dyadobacter_sp_SG02 (AuReMe/HoloInteract), a genome-scale metabolic model of Dyadobacter sp. SG02. It holds 3 reactions and 3 genes.

- L-ornithine + 2-oxoglutarate <=> L-glutamate + L-glutamate-5-semialdehyde in the cytosol. Ornithine--oxo-glutarate aminotransferase, encoded by BMW93_RS23105.
- L-glutamate + ATP => γ-L-glutamyl 5-phosphate + ADP in the cytosol. glutamate 5-kinase, encoded by BMW93_RS19720.
- γ-L-glutamyl 5-phosphate + NADPH + H+ => L-glutamate-5-semialdehyde + phosphate + NADP+ in the cytosol. glutamate-5-semialdehyde dehydrogenase, encoded by BMW93_RS19725.